One subsystem of AGORA2 Lachnoclostridium nov ERR1022388, a genome-scale metabolic model of Lachnoclostridium nov ERR1022388, version 2.01: 3 reactions and 1 gene.
Reactions are grouped by the subsystem they have in other AGORA2 strains.

reaction | equation | compartment | EC | gene rule | PMID
a-galactosidase (melibiose) | Water + Melibiose → D-Galactose + D-glucose | cytoplasm | 3.2.1.22 | ERR1022388.contigs.RAST.CDS.1146 | -
a-galactosidase (stachyose) | Water + Stachyose ⇌ D-Galactose + Raffinose | cytoplasm | 3.2.1.22 | ERR1022388.contigs.RAST.CDS.1146 | -
Raffinose galactohydrolase | Water + Raffinose → D-Galactose + Sucrose | cytoplasm | 3.2.1.22 | ERR1022388.contigs.RAST.CDS.1146 | -

Subsystem: Plant polysaccharide degradation